Pathway: Aminobenzoate degradation - Rhodococcus sp. 2G
KEGG pathway rhzg00627
Organism: Rhodococcus sp. 2G (Prokaryotes > Bacteria > Actinomycetota > Rhodococcus)
The steps and any description are KEGG's general ones. This genome's genes are matched to them by orthology.
Only part of this genome's gene assignments is listed here.
Class: Metabolism > Xenobiotics biodegradation and metabolism

[Reactions]
  Benzoyl phosphate => Benzoate. Benzoyl phosphate + H2O <=> Benzoate + Orthophosphate (R01421, EC 3.6.1.7). Catalysed by acylphosphatase: BO226_05515.
  Crotonoyl-CoA => (S)-3-Hydroxybutanoyl-CoA. (S)-3-Hydroxybutanoyl-CoA <=> Crotonoyl-CoA + H2O (R03026, EC 4.2.1.17). Catalysed by enoyl-CoA hydratase: BO226_15735.
